Glyoxylate and dicarboxylate metabolism in an organism or community that the file does not name
Subsystem of SRR9220238.asm1 (Gibbons-Lab/2021_microbiome_course_data), a genome-scale metabolic model of an organism or community that the file does not name. It holds 4 reactions and 3 genes.
The model file names no subsystems; reactions are grouped by the subsystem or pathway that their identifiers have in BiGG, VMH, KEGG or MetaCyc, so a group may be only a fragment of its pathway.

1. 2-dehydro-3-deoxy-phosphogluconate aldolase, EC 4.1.3.16, 4.1.3.42
   4 Hydroxy 2 oxoglutarate <-> Glyoxylate + Pyruvate  (cytosol)
   Rhea 18169, 18170; KEGG R00470; MetaNetX MNXR97219

2. Glyoxylate oxidase
   Glyoxylate + H2O + NAD+ -> 2 H+ + NADH + Oxalate  (cytosol)
   Genes: k141_15_145
   MetaNetX MNXR100304

3. Serine-glyoxilate aminotransferase, EC 2.6.1.45
   Glyoxylate + L-Serine <-> Glycine + Hydroxypyruvate  (cytosol)
   Rhea 19125, 19126; KEGG R00588; MetaNetX MNXR104361

4. (3R)-3-Hydroxybutanoyl-CoA hydro-lyase, EC 4.2.1.55
   (R)-3-Hydroxybutyryl-CoA <-> Crotonoyl-CoA + H2O  (cytosol)
   Genes: k141_23_231 or k141_23_232
   MetaNetX MNXR94890